Biosynthesis of secondary metabolites - Rhizobium ruizarguesonis (part 1 of 3)
KEGG pathway rrg01110
Organism: Rhizobium ruizarguesonis (Prokaryotes > Bacteria > Alphaproteobacteria > Rhizobium)
The steps and any description are KEGG's general ones. This genome's genes are matched to them by orthology.
Class: Pathway map

[Valine/isoleucine biosynthesis, pyruvate => valine / 2-oxobutanoate => isoleucine (module M00019, complete in this genome)]
1) Pyruvate <=> (S)-2-Acetolactate. (S)-2-Acetolactate + CO2 <=> 2 Pyruvate (R00226, EC 2.2.1.6). Catalysed by acetolactate synthase I/II/III large subunit: J3P73_04545, ilvB (J3P73_12445), J3P73_16575, J3P73_17055, J3P73_26125, J3P73_27535; acetolactate synthase I/III small subunit: ilvN (J3P73_16570).
2) (S)-2-Acetolactate <=> 3-Hydroxy-3-methyl-2-oxobutanoic acid (R05071, EC 1.1.1.86). Catalysed by ketol-acid reductoisomerase: ilvC (J3P73_16360).
3) 3-Hydroxy-3-methyl-2-oxobutanoic acid <=> (R)-2,3-Dihydroxy-3-methylbutanoate. (R)-2,3-Dihydroxy-3-methylbutanoate + NADP+ <=> 3-Hydroxy-3-methyl-2-oxobutanoic acid + NADPH + H+ (R04440, EC 1.1.1.86). Catalysed by ketol-acid reductoisomerase: ilvC.
Alternative to steps 2-3: (S)-2-Acetolactate => (R)-2,3-Dihydroxy-3-methylbutanoate. (R)-2,3-Dihydroxy-3-methylbutanoate + NADP+ <=> (S)-2-Acetolactate + NADPH + H+ (R04439, EC 1.1.1.86). Catalysed by ketol-acid reductoisomerase: ilvC.
4) (R)-2,3-Dihydroxy-3-methylbutanoate <=> 3-Methyl-2-oxobutanoic acid. (R)-2,3-Dihydroxy-3-methylbutanoate <=> 3-Methyl-2-oxobutanoic acid + H2O (R04441, EC 4.2.1.9). Catalysed by dihydroxy-acid dehydratase: ilvD (J3P73_10090).
5) 3-Methyl-2-oxobutanoic acid <=> L-Valine. L-Valine + 2-Oxoglutarate <=> 3-Methyl-2-oxobutanoic acid + L-Glutamate (R01214, EC 2.6.1.42). Catalysed by branched-chain amino acid aminotransferase: J3P73_07525, J3P73_16335.
6) New starting compound: 2-Oxobutanoate <=> (S)-2-Aceto-2-hydroxybutanoate. Pyruvate + 2-Oxobutanoate <=> (S)-2-Aceto-2-hydroxybutanoate + CO2 (R08648, EC 2.2.1.6). Catalysed by acetolactate synthase I/II/III large subunit: J3P73_04545, ilvB, J3P73_16575, J3P73_17055, J3P73_26125, J3P73_27535; acetolactate synthase I/III small subunit: ilvN.
7) (S)-2-Aceto-2-hydroxybutanoate <=> (R)-3-Hydroxy-3-methyl-2-oxopentanoate (R05069, EC 1.1.1.86). Catalysed by ketol-acid reductoisomerase: ilvC.
8) (R)-3-Hydroxy-3-methyl-2-oxopentanoate <=> (R)-2,3-Dihydroxy-3-methylpentanoate. (R)-2,3-Dihydroxy-3-methylpentanoate + NADP+ <=> (R)-3-Hydroxy-3-methyl-2-oxopentanoate + NADPH + H+ (R05068, EC 1.1.1.86). Catalysed by ketol-acid reductoisomerase: ilvC.
9) (R)-2,3-Dihydroxy-3-methylpentanoate <=> (S)-3-Methyl-2-oxopentanoic acid. (R)-2,3-Dihydroxy-3-methylpentanoate <=> (S)-3-Methyl-2-oxopentanoic acid + H2O (R05070, EC 4.2.1.9). Catalysed by dihydroxy-acid dehydratase: ilvD.
10) (S)-3-Methyl-2-oxopentanoic acid <=> L-Isoleucine. L-Isoleucine + 2-Oxoglutarate <=> (S)-3-Methyl-2-oxopentanoic acid + L-Glutamate (R02199, EC 2.6.1.42). Catalysed by branched-chain amino acid aminotransferase: J3P73_07525, J3P73_16335.

[Histidine biosynthesis, PRPP => histidine (module M00026, complete in this genome)]
1) 5-Phospho-alpha-D-ribose 1-diphosphate <=> 1-(5-Phospho-D-ribosyl)-ATP. 1-(5-Phospho-D-ribosyl)-ATP + Diphosphate <=> ATP + 5-Phospho-alpha-D-ribose 1-diphosphate (R01071, EC 2.4.2.17). Catalysed by ATP phosphoribosyltransferase: J3P73_05045; ATP phosphoribosyltransferase regulatory subunit: J3P73_05040.
2) 1-(5-Phospho-D-ribosyl)-ATP <=> Phosphoribosyl-AMP. 1-(5-Phospho-D-ribosyl)-ATP + H2O <=> Phosphoribosyl-AMP + Diphosphate (R04035, EC 3.6.1.31). Catalysed by phosphoribosyl-ATP pyrophosphohydrolase: J3P73_00210.
3) Phosphoribosyl-AMP <=> 5-(5-Phospho-D-ribosylaminoformimino)-1-(5-phosphoribosyl)-imidazole-4-carboxamide. Phosphoribosyl-AMP + H2O <=> 5-(5-Phospho-D-ribosylaminoformimino)-1-(5-phosphoribosyl)-imidazole-4-carboxamide (R04037, EC 3.5.4.19). Catalysed by phosphoribosyl-AMP cyclohydrolase: hisI (J3P73_12845).
4) 5-(5-Phospho-D-ribosylaminoformimino)-1-(5-phosphoribosyl)-imidazole-4-carboxamide <=> N-(5'-Phospho-D-1'-ribulosylformimino)-5-amino-1-(5''-phospho-D-ribosyl)-4-imidazolecarboxamide (R04640, EC 5.3.1.16). Catalysed by phosphoribosylformimino-5-aminoimidazole carboxamide ribotide isomerase: hisA (J3P73_00220).
5) N-(5'-Phospho-D-1'-ribulosylformimino)-5-amino-1-(5''-phospho-D-ribosyl)-4-imidazolecarboxamide <=> D-erythro-1-(Imidazol-4-yl)glycerol 3-phosphate. N-(5'-Phospho-D-1'-ribulosylformimino)-5-amino-1-(5''-phospho-D-ribosyl)-4-imidazolecarboxamide + L-Glutamine <=> D-erythro-1-(Imidazol-4-yl)glycerol 3-phosphate + 1-(5'-Phosphoribosyl)-5-amino-4-imidazolecarboxamide + L-Glutamate (R04558, EC 4.3.2.10). Catalysed by imidazole glycerol-phosphate synthase subunit HisF: hisF (J3P73_00215); imidazole glycerol-phosphate synthase subunit HisH: hisH (J3P73_00235).
6) D-erythro-1-(Imidazol-4-yl)glycerol 3-phosphate <=> 3-(Imidazol-4-yl)-2-oxopropyl phosphate. D-erythro-1-(Imidazol-4-yl)glycerol 3-phosphate <=> 3-(Imidazol-4-yl)-2-oxopropyl phosphate + H2O (R03457, EC 4.2.1.19). Catalysed by imidazoleglycerol-phosphate dehydratase: hisB (J3P73_00245).
7) 3-(Imidazol-4-yl)-2-oxopropyl phosphate <=> L-Histidinol phosphate. L-Histidinol phosphate + 2-Oxoglutarate <=> 3-(Imidazol-4-yl)-2-oxopropyl phosphate + L-Glutamate (R03243, EC 2.6.1.9). Catalysed by histidinol-phosphate aminotransferase: J3P73_08345, J3P73_22465, J3P73_23910, J3P73_35750.
8) L-Histidinol phosphate <=> L-Histidinol. L-Histidinol phosphate + H2O <=> L-Histidinol + Orthophosphate (R03013, EC 3.1.3.15). Catalysed by histidinol-phosphatase: hisN (J3P73_21150).
9) L-Histidinol <=> L-Histidinal. L-Histidinol + NAD+ <=> L-Histidinal + NADH + H+ (R03012, EC 1.1.1.23). Catalysed by histidinol dehydrogenase: hisD (J3P73_03665).
10) L-Histidinal <=> L-Histidine. L-Histidinal + H2O + NAD+ <=> L-Histidine + NADH + H+ (R01163, EC 1.1.1.23). Catalysed by histidinol dehydrogenase: hisD.

[Heme biosynthesis, plants and bacteria, glutamate => heme (module M00121, complete in this genome)]
1) L-Glutamate <=> L-Glutamyl-tRNA(Glu). tRNA(Glu) + L-Glutamate + ATP <=> L-Glutamyl-tRNA(Glu) + Diphosphate + AMP (R05578, EC 6.1.1.17). Catalysed by glutamyl-tRNA synthetase: J3P73_21640.
2) L-Glutamyl-tRNA(Glu) <=> (S)-4-Amino-5-oxopentanoate. L-Glutamyl-tRNA(Glu) + NADPH + H+ <=> (S)-4-Amino-5-oxopentanoate + tRNA(Glu) + NADP+ (R04109, EC 1.2.1.70). Catalysed by glutamyl-tRNA reductase: J3P73_35820.
3) (S)-4-Amino-5-oxopentanoate <=> 5-Aminolevulinate. 5-Aminolevulinate <=> (S)-4-Amino-5-oxopentanoate (R02272, EC 5.4.3.8). Catalysed by glutamate-1-semialdehyde 2,1-aminomutase: J3P73_04540.
4) 5-Aminolevulinate <=> Porphobilinogen. 2 5-Aminolevulinate <=> Porphobilinogen + 2 H2O (R00036, EC 4.2.1.24). Catalysed by porphobilinogen synthase: hemB (J3P73_09040).
5) Porphobilinogen <=> Hydroxymethylbilane. 4 Porphobilinogen + H2O <=> Hydroxymethylbilane + 4 Ammonia (R00084, EC 2.5.1.61). Catalysed by hydroxymethylbilane synthase: hemC (J3P73_23220).
6) Hydroxymethylbilane <=> Uroporphyrinogen III. Hydroxymethylbilane <=> Uroporphyrinogen III + H2O (R03165, EC 4.2.1.75). Catalysed by uroporphyrinogen-III synthase: J3P73_23225.
7) Uroporphyrinogen III <=> Coproporphyrinogen III. Uroporphyrinogen III <=> Coproporphyrinogen III + 4 CO2 (R03197, EC 4.1.1.37). Catalysed by uroporphyrinogen decarboxylase: J3P73_00005.
8) Coproporphyrinogen III <=> Protoporphyrinogen IX. Coproporphyrinogen III + Oxygen <=> Protoporphyrinogen IX + 2 CO2 + 2 H2O (R03220, EC 1.3.3.3). Catalysed by coproporphyrinogen III oxidase: hemF (J3P73_18015). Alternatively: Coproporphyrinogen III + 2 S-Adenosyl-L-methionine <=> Protoporphyrinogen IX + 2 CO2 + 2 L-Methionine + 2 5'-Deoxyadenosine (R06895, EC 1.3.98.3). Catalysed by oxygen-independent coproporphyrinogen III oxidase: hemN (J3P73_00695).
9) Protoporphyrinogen IX => Protoporphyrin. Protoporphyrinogen IX + 3 Acceptor <=> Protoporphyrin + 3 Reduced acceptor (R12605, EC 1.3.99.-). Catalysed by protoporphyrinogen IX oxidase: hemJ (J3P73_24540).
10) Protoporphyrin <=> Heme. Protoporphyrin + Fe2+ <=> Heme + 2 H+ (R00310, EC 4.98.1.1). Catalysed by protoporphyrin/coproporphyrin ferrochelatase: J3P73_21065.

[Siroheme biosynthesis, glutamyl-tRNA => siroheme (module M00846, complete in this genome)]
1) L-Glutamyl-tRNA(Glu) <=> (S)-4-Amino-5-oxopentanoate. Reaction R04109 (J3P73_35820), as in step 2 of module M00121.
2) (S)-4-Amino-5-oxopentanoate <=> 5-Aminolevulinate. Reaction R02272 (J3P73_04540), as in step 3 of module M00121.
3) 5-Aminolevulinate <=> Porphobilinogen. Reaction R00036 (hemB), as in step 4 of module M00121.
4) Porphobilinogen <=> Hydroxymethylbilane. Reaction R00084 (hemC), as in step 5 of module M00121.
5) Hydroxymethylbilane <=> Uroporphyrinogen III. Reaction R03165 (J3P73_23225), as in step 6 of module M00121.
6) Uroporphyrinogen III <=> Precorrin 2. 2 S-Adenosyl-L-methionine + Uroporphyrinogen III <=> 2 S-Adenosyl-L-homocysteine + Precorrin 2 (R03194, EC 2.1.1.107). Catalysed by uroporphyrin-III C-methyltransferase / precorrin-2 dehydrogenase / sirohydrochlorin ferrochelatase: cobA (J3P73_11690); uroporphyrin-III C-methyltransferase: cobA (J3P73_14405).
7) Precorrin 2 <=> Sirohydrochlorin. Precorrin 2 + NAD+ <=> Sirohydrochlorin + NADH + H+ (R03947, EC 1.3.1.76). Catalysed by uroporphyrin-III C-methyltransferase / precorrin-2 dehydrogenase / sirohydrochlorin ferrochelatase: cobA.
8) Sirohydrochlorin <=> Siroheme. Siroheme + 2 H+ <=> Fe2+ + Sirohydrochlorin (R02864, EC 4.99.1.4). Catalysed by uroporphyrin-III C-methyltransferase / precorrin-2 dehydrogenase / sirohydrochlorin ferrochelatase: cobA.

[Shikimate pathway, phosphoenolpyruvate + erythrose-4P => chorismate (module M00022, complete in this genome)]
1) Phosphoenolpyruvate + D-Erythrose 4-phosphate <=> 2-Dehydro-3-deoxy-D-arabino-heptonate 7-phosphate. Phosphoenolpyruvate + D-Erythrose 4-phosphate + H2O <=> 2-Dehydro-3-deoxy-D-arabino-heptonate 7-phosphate + Orthophosphate (R01826, EC 2.5.1.54). Catalysed by 3-deoxy-7-phosphoheptulonate synthase: J3P73_13665, J3P73_13700.
2) 2-Dehydro-3-deoxy-D-arabino-heptonate 7-phosphate <=> 3-Dehydroquinate. 2-Dehydro-3-deoxy-D-arabino-heptonate 7-phosphate <=> 3-Dehydroquinate + Orthophosphate (R03083, EC 4.2.3.4). Catalysed by 3-dehydroquinate synthase: J3P73_22540.
3) 3-Dehydroquinate <=> 3-Dehydroshikimate. 3-Dehydroquinate <=> 3-Dehydroshikimate + H2O (R03084, EC 4.2.1.10). Catalysed by 3-dehydroquinate dehydratase II: aroQ (J3P73_11125), J3P73_28465.
4) 3-Dehydroshikimate <=> Shikimate. Shikimate + NADP+ <=> 3-Dehydroshikimate + NADPH + H+ (R02413, EC 1.1.1.25). Catalysed by shikimate dehydrogenase: J3P73_00020.
5) Shikimate <=> Shikimate 3-phosphate. ATP + Shikimate <=> ADP + Shikimate 3-phosphate (R02412, EC 2.7.1.71). Catalysed by shikimate kinase: J3P73_22545.
6) Shikimate 3-phosphate <=> 5-O-(1-Carboxyvinyl)-3-phosphoshikimate. Phosphoenolpyruvate + Shikimate 3-phosphate <=> Orthophosphate + 5-O-(1-Carboxyvinyl)-3-phosphoshikimate (R03460, EC 2.5.1.19). Catalysed by 3-phosphoshikimate 1-carboxyvinyltransferase: aroA (J3P73_00575), J3P73_05380.
7) 5-O-(1-Carboxyvinyl)-3-phosphoshikimate <=> Chorismate. 5-O-(1-Carboxyvinyl)-3-phosphoshikimate <=> Chorismate + Orthophosphate (R01714, EC 4.2.3.5). Catalysed by chorismate synthase: aroC (J3P73_05675).

[Tryptophan biosynthesis, chorismate => tryptophan (module M00023, complete in this genome)]
1) Chorismate <=> Anthranilate. Chorismate + Ammonia <=> Anthranilate + Pyruvate + H2O (R00985, EC 4.1.3.27). Catalysed by anthranilate synthase: J3P73_18160. Alternatively: Chorismate + L-Glutamine <=> Anthranilate + Pyruvate + L-Glutamate (R00986, EC 4.1.3.27). Catalysed by anthranilate synthase: J3P73_18160.
2) Anthranilate <=> N-(5-Phospho-D-ribosyl)anthranilate. N-(5-Phospho-D-ribosyl)anthranilate + Diphosphate <=> Anthranilate + 5-Phospho-alpha-D-ribose 1-diphosphate (R01073, EC 2.4.2.18). Catalysed by anthranilate phosphoribosyltransferase: trpD (J3P73_12690).
3) N-(5-Phospho-D-ribosyl)anthranilate <=> 1-(2-Carboxyphenylamino)-1-deoxy-D-ribulose 5-phosphate (R03509, EC 5.3.1.24). Catalysed by phosphoribosylanthranilate isomerase: J3P73_00105.
4) 1-(2-Carboxyphenylamino)-1-deoxy-D-ribulose 5-phosphate <=> Indoleglycerol phosphate. 1-(2-Carboxyphenylamino)-1-deoxy-D-ribulose 5-phosphate <=> Indoleglycerol phosphate + CO2 + H2O (R03508, EC 4.1.1.48). Catalysed by indole-3-glycerol phosphate synthase: trpC (J3P73_12695).
5) Indoleglycerol phosphate <=> L-Tryptophan. L-Serine + Indoleglycerol phosphate <=> L-Tryptophan + D-Glyceraldehyde 3-phosphate + H2O (R02722, EC 4.2.1.20). Catalysed by tryptophan synthase alpha chain: trpA (J3P73_00115); tryptophan synthase beta chain: trpB (J3P73_00110).

[Glyoxylate cycle (module M00012, complete in this genome)]
1) Acetyl-CoA + Oxaloacetate <=> Citrate. Citrate + CoA <=> Acetyl-CoA + H2O + Oxaloacetate (R00351, EC 2.3.3.1). Catalysed by citrate synthase: gltA (J3P73_11475), J3P73_12735, J3P73_12740.
2) Citrate <=> cis-Aconitate. Citrate <=> cis-Aconitate + H2O (R01325, EC 4.2.1.3). Catalysed by aconitate hydratase: acnA (J3P73_23430).
3) cis-Aconitate <=> Isocitrate. Isocitrate <=> cis-Aconitate + H2O (R01900, EC 4.2.1.3). Catalysed by aconitate hydratase: acnA.
4) Isocitrate <=> Glyoxylate. Isocitrate <=> Succinate + Glyoxylate (R00479, EC 4.1.3.1). Catalysed by isocitrate/methylisocitrate lyase: aceA (J3P73_04410).
5) Acetyl-CoA + Glyoxylate <=> (S)-Malate. (S)-Malate + CoA <=> Acetyl-CoA + H2O + Glyoxylate (R00472, EC 2.3.3.9). Catalysed by malate synthase: J3P73_00275.
6) (S)-Malate <=> Oxaloacetate. (S)-Malate + NAD+ <=> Oxaloacetate + NADH + H+ (R00342, EC 1.1.1.37). Catalysed by malate dehydrogenase: mdh (J3P73_22975).

[Threonine biosynthesis, aspartate => homoserine => threonine (module M00018, complete in this genome)]
1) L-Aspartate <=> 4-Phospho-L-aspartate. ATP + L-Aspartate <=> ADP + 4-Phospho-L-aspartate (R00480, EC 2.7.2.4). Catalysed by aspartate kinase: J3P73_22190, J3P73_36090.
2) 4-Phospho-L-aspartate <=> L-Aspartate 4-semialdehyde. L-Aspartate 4-semialdehyde + Orthophosphate + NADP+ <=> 4-Phospho-L-aspartate + NADPH + H+ (R02291, EC 1.2.1.11). Catalysed by aspartate-semialdehyde dehydrogenase: J3P73_24405, J3P73_36085.
3) L-Aspartate 4-semialdehyde <=> L-Homoserine. L-Homoserine + NAD+ <=> L-Aspartate 4-semialdehyde + NADH + H+ (R01773, EC 1.1.1.3). Catalysed by homoserine dehydrogenase: J3P73_11160. Alternatively: L-Homoserine + NADP+ <=> L-Aspartate 4-semialdehyde + NADPH + H+ (R01775, EC 1.1.1.3). Catalysed by homoserine dehydrogenase: J3P73_11160.
4) L-Homoserine <=> O-Phospho-L-homoserine. ATP + L-Homoserine <=> ADP + O-Phospho-L-homoserine (R01771, EC 2.7.1.39). Catalysed by homoserine kinase type II: J3P73_05810.
5) O-Phospho-L-homoserine <=> L-Threonine. O-Phospho-L-homoserine + H2O <=> L-Threonine + Orthophosphate (R01466, EC 4.2.3.1). Catalysed by threonine synthase: J3P73_05985.

[Trehalose biosynthesis, D-glucose-1P => trehalose (module M00565, complete in this genome)]
1) D-Glucose 1-phosphate <=> ADP-glucose. ATP + D-Glucose 1-phosphate <=> Diphosphate + ADP-glucose (R00948, EC 2.7.7.27). Catalysed by glucose-1-phosphate adenylyltransferase: glgC (J3P73_21280).
2) ADP-glucose <=> Amylose. ADP-glucose + Amylose <=> ADP + Amylose (R02421, EC 2.4.1.21). Catalysed by starch synthase: glgA (J3P73_21285).
3) Amylose <=> Starch (R02110, EC 2.4.1.18). Catalysed by 1,4-alpha-glucan branching enzyme: J3P73_12310, glgB (J3P73_21275), glgB (J3P73_27530).
4) Starch <=> Maltodextrin. Starch + n H2O <=> (n+1) Maltodextrin (R11261, EC 3.2.1.68). Catalysed by isoamylase: glgX (J3P73_29710).
5) Maltodextrin <=> 1-alpha-D-[(1->4)-alpha-D-Glucosyl](n-1)-alpha-D-glucopyranoside (R01824, EC 5.4.99.15). Catalysed by (1->4)-alpha-D-glucan 1-alpha-D-glucosylmutase: treY (J3P73_28040).
6) 1-alpha-D-[(1->4)-alpha-D-Glucosyl](n-1)-alpha-D-glucopyranoside <=> alpha,alpha-Trehalose. 1-alpha-D-[(1->4)-alpha-D-Glucosyl](n-1)-alpha-D-glucopyranoside + H2O <=> alpha,alpha-Trehalose + Maltodextrin (R11256, EC 3.2.1.141). Catalysed by maltooligosyltrehalose trehalohydrolase: treZ (J3P73_27605).

[Leucine biosynthesis, 2-oxoisovalerate => 2-oxoisocaproate (module M00432, complete in this genome)]
1) 3-Methyl-2-oxobutanoic acid + Acetyl-CoA <=> alpha-Isopropylmalate. alpha-Isopropylmalate + CoA <=> Acetyl-CoA + 3-Methyl-2-oxobutanoic acid + H2O (R01213, EC 2.3.3.13). Catalysed by 2-isopropylmalate synthase: J3P73_08645, leuA (J3P73_18115).
2) alpha-Isopropylmalate <=> (2R,3S)-3-Isopropylmalate. alpha-Isopropylmalate <=> 2-Isopropylmaleate + H2O (R03968, EC 4.2.1.33). Catalysed by 3-isopropylmalate/(R)-2-methylmalate dehydratase large subunit: leuC (J3P73_23530); 3-isopropylmalate/(R)-2-methylmalate dehydratase small subunit: leuD (J3P73_24355), J3P73_26430. Then: (2R,3S)-3-Isopropylmalate <=> 2-Isopropylmaleate + H2O (R04001, EC 4.2.1.33). Catalysed by 3-isopropylmalate/(R)-2-methylmalate dehydratase large subunit: leuC; 3-isopropylmalate/(R)-2-methylmalate dehydratase small subunit: leuD, J3P73_26430.
3) (2R,3S)-3-Isopropylmalate => 4-Methyl-2-oxopentanoate. (2R,3S)-3-Isopropylmalate + NAD+ <=> (2S)-2-Isopropyl-3-oxosuccinate + NADH + H+ (R04426, EC 1.1.1.85). Catalysed by 3-isopropylmalate dehydrogenase: leuB (J3P73_24365). Then: 4-Methyl-2-oxopentanoate + CO2 <=> (2S)-2-Isopropyl-3-oxosuccinate (R01652). Non-enzymatic.

[dTDP-L-Rha biosynthesis, Glc-1P => dTDP-L-Rha (module M00793, complete in this genome)]
1) D-Glucose 1-phosphate <=> dTDP-glucose. dTTP + D-Glucose 1-phosphate <=> Diphosphate + dTDP-glucose (R02328, EC 2.7.7.24). Catalysed by glucose-1-phosphate thymidylyltransferase: rfbA (J3P73_09080).
2) dTDP-glucose <=> dTDP-4-oxo-6-deoxy-D-glucose. dTDP-glucose <=> dTDP-4-oxo-6-deoxy-D-glucose + H2O (R06513, EC 4.2.1.46). Catalysed by dTDP-glucose 4,6-dehydratase: rfbB (J3P73_09090).
3) dTDP-4-oxo-6-deoxy-D-glucose <=> dTDP-4-dehydro-beta-L-rhamnose (R06514, EC 5.1.3.13). Catalysed by dTDP-4-dehydrorhamnose 3,5-epimerase: rfbC (J3P73_01480), rfbC (J3P73_09095).
4) dTDP-4-dehydro-beta-L-rhamnose <=> dTDP-L-rhamnose. dTDP-L-rhamnose + NADP+ <=> dTDP-4-dehydro-beta-L-rhamnose + NADPH + H+ (R02777, EC 1.1.1.133). Catalysed by dTDP-4-dehydrorhamnose reductase: rfbD (J3P73_09085).

[Phenylalanine biosynthesis, chorismate => phenylpyruvate => phenylalanine (module M00024, complete in this genome)]
1) Chorismate <=> Prephenate (R01715, EC 5.4.99.5). Catalysed by chorismate mutase: J3P73_23495.
2) Prephenate <=> Phenylpyruvate. Prephenate <=> Phenylpyruvate + H2O + CO2 (R01373, EC 4.2.1.51). Catalysed by prephenate dehydratase: J3P73_00950.
3) Phenylpyruvate <=> L-Phenylalanine. L-Phenylalanine + 2-Oxoglutarate <=> Phenylpyruvate + L-Glutamate (R00694, EC 2.6.1.1, 2.6.1.57, 2.6.1.9). Catalysed by aspartate aminotransferase: J3P73_17740, J3P73_34005; aspartate aminotransferase: J3P73_23130; histidinol-phosphate aminotransferase: J3P73_08345, J3P73_22465, J3P73_23910, J3P73_35750; aromatic-amino-acid transaminase: J3P73_27540.

[Tyrosine biosynthesis, chorismate => arogenate => tyrosine (module M00040, complete in this genome)]
1) Chorismate <=> Prephenate. Reaction R01715 (J3P73_23495), as in step 1 of module M00024.
2) Prephenate <=> L-Arogenate. Oxaloacetate + L-Arogenate <=> L-Aspartate + Prephenate (R01731, EC 2.6.1.57). Catalysed by aromatic-amino-acid transaminase: J3P73_27540.
3) L-Arogenate <=> L-Tyrosine. L-Arogenate + NAD+ <=> L-Tyrosine + CO2 + NADH + H+ (R00732, EC 1.3.1.43). Catalysed by cyclohexadieny/prephenate dehydrogenase: J3P73_22460.

[Cysteine biosynthesis, serine => cysteine (module M00021, complete in this genome)]
1) L-Serine <=> O-Acetyl-L-serine. L-Serine + Acetyl-CoA <=> O-Acetyl-L-serine + CoA (R00586, EC 2.3.1.30). Catalysed by serine O-acetyltransferase: cysE (J3P73_11335), cysE (J3P73_21475), cysE (J3P73_26415).
2) O-Acetyl-L-serine + Hydrogen sulfide <=> L-Cysteine. O-Acetyl-L-serine + Hydrogen sulfide <=> L-Cysteine + Acetate (R00897, EC 2.5.1.47). Catalysed by cysteine synthase: cysK (J3P73_01990), J3P73_10515.

[Riboflavin biosynthesis, plants and bacteria, GTP => riboflavin/FMN/FAD (module M00125, partly present)]
1) GTP <=> 2,5-Diamino-6-(5-phospho-D-ribosylamino)pyrimidin-4(3H)-one. GTP + 4 H2O <=> Formate + 2,5-Diamino-6-(5-phospho-D-ribosylamino)pyrimidin-4(3H)-one + 2 Orthophosphate (R00425, EC 3.5.4.25). Catalysed by 3,4-dihydroxy 2-butanone 4-phosphate synthase / GTP cyclohydrolase II: ribB (J3P73_05670).
2) 2,5-Diamino-6-(5-phospho-D-ribosylamino)pyrimidin-4(3H)-one <=> 5-Amino-6-(5'-phosphoribosylamino)uracil. 2,5-Diamino-6-(5-phospho-D-ribosylamino)pyrimidin-4(3H)-one + H2O <=> 5-Amino-6-(5'-phosphoribosylamino)uracil + Ammonia (R03459, EC 3.5.4.26). Catalysed by diaminohydroxyphosphoribosylaminopyrimidine deaminase / 5-amino-6-(5-phosphoribosylamino)uracil reductase: ribD (J3P73_09070).
3) 5-Amino-6-(5'-phosphoribosylamino)uracil <=> 5-Amino-6-(5'-phospho-D-ribitylamino)uracil. 5-Amino-6-(5'-phospho-D-ribitylamino)uracil + NADP+ <=> 5-Amino-6-(5'-phosphoribosylamino)uracil + NADPH + H+ (R03458, EC 1.1.1.193). Catalysed by diaminohydroxyphosphoribosylaminopyrimidine deaminase / 5-amino-6-(5-phosphoribosylamino)uracil reductase: ribD.
4) 5-Amino-6-(5'-phospho-D-ribitylamino)uracil <=> 5-Amino-6-(1-D-ribitylamino)uracil. Reaction R07280. No gene is listed for this step.
5) New starting compound: D-Ribulose 5-phosphate <=> L-3,4-Dihydroxybutan-2-one 4-phosphate. D-Ribulose 5-phosphate <=> L-3,4-Dihydroxybutan-2-one 4-phosphate + Formate (R07281, EC 4.1.99.12). Catalysed by 3,4-dihydroxy 2-butanone 4-phosphate synthase: ribB (J3P73_13905); 3,4-dihydroxy 2-butanone 4-phosphate synthase / GTP cyclohydrolase II: ribB.
6) 5-Amino-6-(1-D-ribitylamino)uracil + L-3,4-Dihydroxybutan-2-one 4-phosphate <=> 6,7-Dimethyl-8-(D-ribityl)lumazine. 5-Amino-6-(1-D-ribitylamino)uracil + L-3,4-Dihydroxybutan-2-one 4-phosphate <=> 6,7-Dimethyl-8-(D-ribityl)lumazine + 2 H2O + Orthophosphate (R04457, EC 2.5.1.78). Catalysed by 6,7-dimethyl-8-ribityllumazine synthase: J3P73_09125, J3P73_16065.
7) 6,7-Dimethyl-8-(D-ribityl)lumazine <=> Riboflavin. 2 6,7-Dimethyl-8-(D-ribityl)lumazine <=> Riboflavin + 5-Amino-6-(1-D-ribitylamino)uracil (R00066, EC 2.5.1.9). Catalysed by riboflavin synthase: J3P73_09075.
8) Riboflavin <=> FMN. ATP + Riboflavin <=> ADP + FMN (R00549, EC 2.7.1.26). Catalysed by riboflavin kinase / FMN adenylyltransferase: J3P73_05080.
9) FMN <=> FAD. ATP + FMN <=> Diphosphate + FAD (R00161, EC 2.7.7.2). Catalysed by riboflavin kinase / FMN adenylyltransferase: J3P73_05080.

[C5 isoprenoid biosynthesis, non-mevalonate pathway (module M00096, partly present)]
1) D-Glyceraldehyde 3-phosphate + Pyruvate <=> 1-Deoxy-D-xylulose 5-phosphate. Pyruvate + D-Glyceraldehyde 3-phosphate <=> 1-Deoxy-D-xylulose 5-phosphate + CO2 (R05636, EC 2.2.1.7). Catalysed by 1-deoxy-D-xylulose-5-phosphate synthase: dxs (J3P73_05540).
2) 1-Deoxy-D-xylulose 5-phosphate <=> 2-C-Methyl-D-erythritol 4-phosphate. 2-C-Methyl-D-erythritol 4-phosphate + NADP+ <=> 1-Deoxy-D-xylulose 5-phosphate + NADPH + H+ (R05688, EC 1.1.1.267). Catalysed by 1-deoxy-D-xylulose-5-phosphate reductoisomerase: J3P73_22635.
3) 2-C-Methyl-D-erythritol 4-phosphate <=> 4-(Cytidine 5'-diphospho)-2-C-methyl-D-erythritol. 2-C-Methyl-D-erythritol 4-phosphate + CTP <=> 4-(Cytidine 5'-diphospho)-2-C-methyl-D-erythritol + Diphosphate (R05633, EC 2.7.7.60). Catalysed by 2-C-methyl-D-erythritol 4-phosphate cytidylyltransferase / 2-C-methyl-D-erythritol 2,4-cyclodiphosphate synthase: J3P73_11575.
4) 4-(Cytidine 5'-diphospho)-2-C-methyl-D-erythritol <=> 2-Phospho-4-(cytidine 5'-diphospho)-2-C-methyl-D-erythritol. 4-(Cytidine 5'-diphospho)-2-C-methyl-D-erythritol + ATP <=> 2-Phospho-4-(cytidine 5'-diphospho)-2-C-methyl-D-erythritol + ADP (R05634, EC 2.7.1.148). Catalysed by 4-diphosphocytidyl-2-C-methyl-D-erythritol kinase: J3P73_05330.
5) 2-Phospho-4-(cytidine 5'-diphospho)-2-C-methyl-D-erythritol <=> 2-C-Methyl-D-erythritol 2,4-cyclodiphosphate. 2-Phospho-4-(cytidine 5'-diphospho)-2-C-methyl-D-erythritol <=> 2-C-Methyl-D-erythritol 2,4-cyclodiphosphate + CMP (R05637, EC 4.6.1.12). Catalysed by 2-C-methyl-D-erythritol 4-phosphate cytidylyltransferase / 2-C-methyl-D-erythritol 2,4-cyclodiphosphate synthase: J3P73_11575.
6) 2-C-Methyl-D-erythritol 2,4-cyclodiphosphate <=> 1-Hydroxy-2-methyl-2-butenyl 4-diphosphate. 2-C-Methyl-D-erythritol 2,4-cyclodiphosphate + 2 Reduced ferredoxin <=> 1-Hydroxy-2-methyl-2-butenyl 4-diphosphate + H2O + 2 Oxidized ferredoxin (R08689, EC 1.17.7.1). Catalysed by (E)-4-hydroxy-3-methylbut-2-enyl-diphosphate synthase: ispG (J3P73_23915). Alternatively: 1-Hydroxy-2-methyl-2-butenyl 4-diphosphate + H2O + Oxidized flavodoxin <=> 2-C-Methyl-D-erythritol 2,4-cyclodiphosphate + Reduced flavodoxin (R10859, EC 1.17.7.3). Catalysed by (E)-4-hydroxy-3-methylbut-2-enyl-diphosphate synthase: ispG.
7) 1-Hydroxy-2-methyl-2-butenyl 4-diphosphate <=> Isopentenyl diphosphate. 1-Hydroxy-2-methyl-2-butenyl 4-diphosphate + 2 Reduced ferredoxin + 2 H+ <=> Isopentenyl diphosphate + 2 Oxidized ferredoxin + H2O (R05884, EC 1.17.7.4). Catalysed by 4-hydroxy-3-methylbut-2-en-1-yl diphosphate reductase: ispH (J3P73_05805).
8) Isopentenyl diphosphate <=> Dimethylallyl diphosphate. Reaction R01123. No gene is listed for this step.

[Lysine biosynthesis, DAP aminotransferase pathway, aspartate => lysine (module M00527, partly present)]
1) L-Aspartate <=> 4-Phospho-L-aspartate. Reaction R00480 (J3P73_22190, J3P73_36090), as in step 1 of module M00018.
2) 4-Phospho-L-aspartate <=> L-Aspartate 4-semialdehyde. Reaction R02291 (J3P73_24405, J3P73_36085), as in step 2 of module M00018.
3) L-Aspartate 4-semialdehyde <=> (2S,4S)-4-Hydroxy-2,3,4,5-tetrahydrodipicolinate. L-Aspartate 4-semialdehyde + Pyruvate <=> (2S,4S)-4-Hydroxy-2,3,4,5-tetrahydrodipicolinate + H2O (R10147, EC 4.3.3.7). Catalysed by 4-hydroxy-tetrahydrodipicolinate synthase: J3P73_08455, J3P73_16585, J3P73_18540, J3P73_22890, dapA (J3P73_23155), J3P73_24560, dapA (J3P73_25100), J3P73_25225, J3P73_25680, J3P73_26640, J3P73_27825, J3P73_33150.
4) (2S,4S)-4-Hydroxy-2,3,4,5-tetrahydrodipicolinate <=> 2,3,4,5-Tetrahydrodipicolinate. 2,3,4,5-Tetrahydrodipicolinate + NAD+ + H2O <=> (2S,4S)-4-Hydroxy-2,3,4,5-tetrahydrodipicolinate + NADH + H+ (R04198, EC 1.17.1.8). Catalysed by 4-hydroxy-tetrahydrodipicolinate reductase: J3P73_01145, J3P73_15370. Alternatively: 2,3,4,5-Tetrahydrodipicolinate + NADP+ + H2O <=> (2S,4S)-4-Hydroxy-2,3,4,5-tetrahydrodipicolinate + NADPH + H+ (R04199, EC 1.17.1.8). Catalysed by 4-hydroxy-tetrahydrodipicolinate reductase: J3P73_01145, J3P73_15370.
5) 2,3,4,5-Tetrahydrodipicolinate <=> LL-2,6-Diaminoheptanedioate. Reaction R07613. No gene is listed for this step.
6) LL-2,6-Diaminoheptanedioate <=> meso-2,6-Diaminoheptanedioate (R02735, EC 5.1.1.7). Catalysed by diaminopimelate epimerase: J3P73_23480.
7) meso-2,6-Diaminoheptanedioate <=> L-Lysine. meso-2,6-Diaminoheptanedioate <=> L-Lysine + CO2 (R00451, EC 4.1.1.20). Catalysed by diaminopimelate decarboxylase: lysA (J3P73_22400).

[Ubiquinone biosynthesis, prokaryotes, chorismate (+ polyprenyl-PP) => ubiquinol (module M00117, partly present)]
1) Chorismate <=> 4-Hydroxybenzoate. Reaction R01302. No gene is listed for this step.
2) 4-Hydroxybenzoate + all-trans-Polyprenyl diphosphate <=> 4-Hydroxy-3-polyprenylbenzoate. all-trans-Polyprenyl diphosphate + 4-Hydroxybenzoate <=> 4-Hydroxy-3-polyprenylbenzoate + Diphosphate (R05000, EC 2.5.1.39). Catalysed by 4-hydroxybenzoate polyprenyltransferase: J3P73_05440, J3P73_15315.
3) 4-Hydroxy-3-polyprenylbenzoate <=> 2-Polyprenylphenol. 2-Polyprenylphenol + CO2 <=> 4-Hydroxy-3-polyprenylbenzoate (R04985, EC 4.1.1.98). Catalysed by flavin prenyltransferase: J3P73_23080.
4) 2-Polyprenylphenol <=> 2-Polyprenyl-6-hydroxyphenol. Reaction R08768. No gene is listed for this step.
5) 2-Polyprenyl-6-hydroxyphenol <=> 2-Polyprenyl-6-methoxyphenol. 2-Polyprenyl-6-hydroxyphenol + S-Adenosyl-L-methionine <=> 2-Polyprenyl-6-methoxyphenol + S-Adenosyl-L-homocysteine (R08769, EC 2.1.1.222). Catalysed by 2-polyprenyl-6-hydroxyphenyl methylase / 3-demethylubiquinone-9 3-methyltransferase: ubiG (J3P73_22195).
6) 2-Polyprenyl-6-methoxyphenol <=> 2-Methoxy-6-all-trans-polyprenyl-1,4-benzoquinol. 2-Polyprenyl-6-methoxyphenol + Oxygen <=> 2-Methoxy-6-all-trans-polyprenyl-1,4-benzoquinol + H2O (R12658, EC 1.14.13.-). Catalysed by 2-octaprenyl-6-methoxyphenol hydroxylase: J3P73_11710, J3P73_23590.
7) 2-Methoxy-6-all-trans-polyprenyl-1,4-benzoquinol <=> 5-Methoxy-2-methyl-3-(all-trans-polyprenyl)benzene-1,4-diol. S-Adenosyl-L-methionine + 2-Methoxy-6-all-trans-polyprenyl-1,4-benzoquinol <=> S-Adenosyl-L-homocysteine + 5-Methoxy-2-methyl-3-(all-trans-polyprenyl)benzene-1,4-diol (R09737, EC 2.1.1.201). Catalysed by demethylmenaquinone methyltransferase / 2-methoxy-6-polyprenyl-1,4-benzoquinol methylase: ubiE (J3P73_02150).
